Purine synthesis in Enterococcus faecium 7330446 2
Subsystem of AGORA2 Enterococcus faecium 7330446 2, a genome-scale metabolic model of Enterococcus faecium 7330446 2, version 2.01. It holds 11 reactions and 12 genes.

- N6-(1,2-Dicarboxyethyl)-AMP <=> AMP + Fumarate in the cytosol. adenylsuccinate lyase (EC 4.3.2.2), encoded by SE7_RS06995.
- (S)-2-[5-Amino-1-(5-phospho-D-ribosyl)imidazole-4-carboxamido]succinate <=> 5-Amino-1-(5-Phospho-D-ribosyl)imidazole-4-carboxamide + Fumarate in the cytosol. adenylosuccinate lyase (EC 4.3.2.2), encoded by SE7_RS06995.
- 10-Formyltetrahydrofolate + 5-Amino-1-(5-Phospho-D-ribosyl)imidazole-4-carboxamide <=> 5-Formamido-1-(5-phospho-D-ribosyl)imidazole-4-carboxamide + 5,6,7,8-Tetrahydrofolate in the cytosol. Phosphoribosylaminoimidazolecarboxamide Formyltransferase (EC 2.1.2.3), encoded by 1157420.3.1640_12.peg.
- H2O + IMP <=> 5-Formamido-1-(5-phospho-D-ribosyl)imidazole-4-carboxamide in the cytosol. IMP Cyclohydrolase (EC 2.1.2.3, 3.5.4.10), encoded by 1157420.3.1640_12.peg.
- L-glutamine + H2O + 5-Phospho-alpha-D-ribose 1-diphosphate => L-glutamate + Diphosphate + 5-Phospho-beta-D-ribosylamine in the cytosol. Glutamine Phosphoribosyldiphosphate Amidotransferase (EC 2.4.2.14), encoded by 1157420.3.1643.peg.
- ATP + Glycine + 5-Phospho-beta-D-ribosylamine => ADP + N1-(5-Phospho-D-ribosyl)glycinamide + H+ + phosphate in the cytosol. phosphoribosylglycinamide synthetase (EC 6.3.4.13), encoded by 1157420.3.1639.peg.
- 10-Formyltetrahydrofolate + N1-(5-Phospho-D-ribosyl)glycinamide => N2-Formyl-N1-(5-phospho-D-ribosyl)glycinamide + H+ + 5,6,7,8-Tetrahydrofolate in the cytosol. phosphoribosylglycinamide formyltransferase, irreversible (EC 2.1.2.2), encoded by 1157420.3.1641_3.peg.
- ATP + N2-Formyl-N1-(5-phospho-D-ribosyl)glycinamide + L-glutamine + H2O => ADP + 2-(Formamido)-N1-(5-phospho-D-ribosyl)acetamidine + L-glutamate + H+ + phosphate in the cytosol. Phosphoribosylformylglycinamidine Synthase (EC 6.3.5.3), encoded by 1157420.3.1644_5.peg or 1157420.3.1645_6.peg or 1157420.3.1646_7.peg.
- ATP + 2-(Formamido)-N1-(5-phospho-D-ribosyl)acetamidine => ADP + 5-amino-1-(5-phospho-D-ribosyl)imidazole + 2 H+ + phosphate in the cytosol. phosphoribosylaminoimidazole synthase (EC 6.3.3.1), encoded by 1157420.3.1642_8.peg.
- 5-amino-1-(5-phospho-D-ribosyl)imidazole + ATP + Bicarbonate => 5-amino-1-(5-phospho-D-ribosyl)imidazole-4-carboxylate + ADP + H+ + phosphate in the cytosol. Phosphoribosylaminoimidazole carboxylase (EC 4.1.1.21), encoded by 1157420.3.1650_9.peg or 1157420.3.1651_22.peg.
- 5-amino-1-(5-phospho-D-ribosyl)imidazole-4-carboxylate + L-aspartate + ATP => (S)-2-[5-Amino-1-(5-phospho-D-ribosyl)imidazole-4-carboxamido]succinate + ADP + H+ + phosphate in the cytosol. phosphoribosylaminoimidazolesuccinocarboxamide synthase (EC 6.3.2.6), encoded by 1157420.3.1647_10.peg.

Genes: SE7_RS06995, 1157420.3.1640_12.peg, 1157420.3.1650_9.peg, 1157420.3.1651_22.peg, 1157420.3.1641_3.peg, 1157420.3.1643.peg, 1157420.3.1639.peg, 1157420.3.1642_8.peg, 1157420.3.1647_10.peg, 1157420.3.1644_5.peg, 1157420.3.1645_6.peg, 1157420.3.1646_7.peg